A KEGG organism pathway
Organism: Sinorhizobium meliloti RMO17 (Prokaryotes > Bacteria > Alphaproteobacteria > Sinorhizobium)
Derived from the reference map by orthology, which does not show that the pathway is active here.

## Reaction sequence 1
Step 1: Acetyl-CoA + Oxaloacetate <=> Citrate. Citrate + CoA <=> Acetyl-CoA + H2O + Oxaloacetate (R00351, EC 2.3.3.1). Catalysed by citrate synthase: gltA (DU99_07910).
Step 2: Citrate <=> Isocitrate. Citrate <=> cis-Aconitate + H2O (R01325, EC 4.2.1.3). Catalysed by aconitate hydratase A / 2-methylisocitrate dehydratase: DU99_17435. Then: Isocitrate <=> cis-Aconitate + H2O (R01900, EC 4.2.1.3). Catalysed by aconitate hydratase A / 2-methylisocitrate dehydratase: DU99_17435. Alternatively: Citrate <=> Isocitrate (R01324, EC 4.2.1.3). Catalysed by aconitate hydratase A / 2-methylisocitrate dehydratase: DU99_17435.
Step 3: Isocitrate => 2-Oxoglutarate. Isocitrate + NADP+ <=> Oxalosuccinate + NADPH + H+ (R01899, EC 1.1.1.42). Catalysed by isocitrate dehydrogenase: DU99_09800. Then: Oxalosuccinate <=> 2-Oxoglutarate + CO2 (R00268, EC 1.1.1.42). Catalysed by isocitrate dehydrogenase: DU99_09800. Alternatively: Isocitrate + NADP+ <=> 2-Oxoglutarate + CO2 + NADPH + H+ (R00267, EC 1.1.1.42). Catalysed by isocitrate dehydrogenase: DU99_09800.
Step 4: 2-Oxoglutarate + Enzyme N6-(lipoyl)lysine => [Dihydrolipoyllysine-residue succinyltransferase] S-succinyldihydrolipoyllysine. 2-Oxoglutarate + Thiamin diphosphate <=> 3-Carboxy-1-hydroxypropyl-ThPP + CO2 (R00621, EC 1.2.4.2). Catalysed by 2-oxoglutarate dehydrogenase E1 component: sucA (DU99_16815). Then: 3-Carboxy-1-hydroxypropyl-ThPP + Enzyme N6-(lipoyl)lysine <=> [Dihydrolipoyllysine-residue succinyltransferase] S-succinyldihydrolipoyllysine + Thiamin diphosphate (R03316, EC 1.2.4.2). Catalysed by 2-oxoglutarate dehydrogenase E1 component: sucA. Alternatively: 2-Oxoglutarate + Enzyme N6-(lipoyl)lysine <=> [Dihydrolipoyllysine-residue succinyltransferase] S-succinyldihydrolipoyllysine + CO2 (R01700, EC 1.2.4.2). Catalysed by 2-oxoglutarate dehydrogenase E1 component: sucA.
Step 5: [Dihydrolipoyllysine-residue succinyltransferase] S-succinyldihydrolipoyllysine <=> Succinyl-CoA + Enzyme N6-(dihydrolipoyl)lysine. Succinyl-CoA + Enzyme N6-(dihydrolipoyl)lysine <=> CoA + [Dihydrolipoyllysine-residue succinyltransferase] S-succinyldihydrolipoyllysine (R02570, EC 2.3.1.61). Catalysed by 2-oxoglutarate dehydrogenase E2 component (dihydrolipoamide succinyltransferase): DU99_16810, DU99_25600.
Step 6: Enzyme N6-(dihydrolipoyl)lysine <=> Enzyme N6-(lipoyl)lysine. Enzyme N6-(dihydrolipoyl)lysine + NAD+ <=> Enzyme N6-(lipoyl)lysine + NADH + H+ (R07618, EC 1.8.1.4). Catalysed by dihydrolipoyl dehydrogenase: DU99_07600, DU99_16175, DU99_16790.
Step 7: Succinyl-CoA <=> Succinate. ATP + Succinate + CoA <=> ADP + Orthophosphate + Succinyl-CoA (R00405, EC 6.2.1.5). Catalysed by succinyl-CoA synthetase alpha subunit: DU99_16820; succinyl-CoA synthetase beta subunit: sucC (DU99_16825).
Step 8: Succinate <=> Fumarate. Quinone + Succinate <=> Hydroquinone + Fumarate (R02164, EC 1.3.5.1). Catalysed by succinate dehydrogenase flavoprotein subunit: DU99_16900; succinate dehydrogenase iron-sulfur subunit: DU99_16895; succinate dehydrogenase cytochrome b subunit: DU99_16910; succinate dehydrogenase membrane anchor subunit: DU99_16905.
Step 9: Fumarate <=> (S)-Malate. (S)-Malate <=> Fumarate + H2O (R01082, EC 4.2.1.2). Catalysed by fumarate hydratase, class II: fumC (DU99_10130).
Step 10: (S)-Malate <=> Oxaloacetate. (S)-Malate + NAD+ <=> Oxaloacetate + NADH + H+ (R00342, EC 1.1.1.37). Catalysed by malate dehydrogenase: DU99_16830.

## Reaction sequence 2
Step 1: Pyruvate + Thiamin diphosphate => 2-(alpha-Hydroxyethyl)thiamine diphosphate. Pyruvate + Thiamin diphosphate <=> 2-(alpha-Hydroxyethyl)thiamine diphosphate + CO2 (R00014, EC 1.2.4.1). Catalysed by pyruvate dehydrogenase E1 component subunit alpha: DU99_07575; pyruvate dehydrogenase E1 component subunit beta: DU99_07580.
Step 2: 2-(alpha-Hydroxyethyl)thiamine diphosphate + Enzyme N6-(lipoyl)lysine <=> [Dihydrolipoyllysine-residue acetyltransferase] S-acetyldihydrolipoyllysine + Thiamin diphosphate (R03270, EC 1.2.4.1). Catalysed by pyruvate dehydrogenase E1 component subunit alpha: DU99_07575; pyruvate dehydrogenase E1 component subunit beta: DU99_07580.
Step 3: [Dihydrolipoyllysine-residue acetyltransferase] S-acetyldihydrolipoyllysine <=> Acetyl-CoA + Enzyme N6-(dihydrolipoyl)lysine. Acetyl-CoA + Enzyme N6-(dihydrolipoyl)lysine <=> CoA + [Dihydrolipoyllysine-residue acetyltransferase] S-acetyldihydrolipoyllysine (R02569, EC 2.3.1.12). Catalysed by pyruvate dehydrogenase E2 component (dihydrolipoyllysine-residue acetyltransferase): DU99_07585.
  Alternative to steps 1-3: Pyruvate => Acetyl-CoA. Pyruvate + CoA + NAD+ <=> Acetyl-CoA + CO2 + NADH + H+ (R00209, EC 1.2.1.104). Catalysed by pyruvate dehydrogenase E1 component subunit alpha: DU99_07575; pyruvate dehydrogenase E1 component subunit beta: DU99_07580; dihydrolipoyl dehydrogenase: DU99_07600, DU99_16175, DU99_16790; pyruvate dehydrogenase E2 component (dihydrolipoyllysine-residue acetyltransferase): DU99_07585.
Step 4: Enzyme N6-(dihydrolipoyl)lysine <=> Enzyme N6-(lipoyl)lysine. Reaction R07618 (DU99_07600, DU99_16175, DU99_16790), as in step 6 of reaction sequence 1.

## Further reactions
  Oxaloacetate => Phosphoenolpyruvate. ATP + Oxaloacetate <=> ADP + Phosphoenolpyruvate + CO2 (R00341, EC 4.1.1.49). Catalysed by phosphoenolpyruvate carboxykinase (ATP): DU99_00220.
  Pyruvate => Oxaloacetate. ATP + Pyruvate + HCO3- <=> ADP + Orthophosphate + Oxaloacetate (R00344, EC 6.4.1.1). Catalysed by pyruvate carboxylase: DU99_17675.

The pathway described above: Citrate cycle (TCA cycle) - Sinorhizobium meliloti RMO17
KEGG pathway smer00020
Class: Metabolism > Carbohydrate metabolism

The citrate cycle (TCA cycle, Krebs cycle) is an important aerobic pathway for the final steps of the oxidation of carbohydrates and fatty acids. The cycle starts with acetyl-CoA, the activated form of acetate, derived from glycolysis and pyruvate oxidation for carbohydrates and from beta oxidation of fatty acids. The two-carbon acetyl group in acetyl-CoA is transferred to the four-carbon compound of oxaloacetate to form the six-carbon compound of citrate. In a series of reactions two carbons in citrate are oxidized to CO2 and the reaction pathway supplies NADH for use in the oxidative phosphorylation and other metabolic processes. The pathway also supplies important precursor metabolites including 2-oxoglutarate. At the end of the cycle the remaining four-carbon part is transformed back to oxaloacetate. According to the genome sequence data, many organisms seem to lack genes for the full cycle, but contain genes for specific segments.

## Modules complete in this genome
  Citrate cycle, first carbon oxidation, oxaloacetate => 2-oxoglutarate (M00010)
  Citrate cycle, second carbon oxidation, 2-oxoglutarate => oxaloacetate (M00011)
  Gluconeogenesis, oxaloacetate => fructose-6P (M00003)
  Citrate cycle (TCA cycle, Krebs cycle) (M00009)
  Pyruvate oxidation, pyruvate => acetyl-CoA (M00307)
